One subsystem of ArabidopsisCoreModel (emilpaulitz/PCM), a genome-scale metabolic model of Arabidopsis thaliana: 4 reactions and 3 genes.

reaction | equation | compartment | EC | gene rule | PMID
long chain fatty acyl-CoA synthetase | ATP [chloroplast] + CoA [chloroplast] + [FA0101] FA 16:0 [outerChloroplastEnvelopeMembrane] -> Adenosine 5-phosphate [chloroplast] + Diphosphate, Pyrophosphate [chloroplast] + [FA0705] CoA 16:0 [Palmitoyl-CoA] [outerChloroplastEnvelopeMembrane] | several | 6.2.1.3 | LACS9 or LACS8 or AAE16 | -
long chain fatty acyl-CoA synthetase | ATP [chloroplast] + CoA [chloroplast] + [FA0101] FA 16:1(7Z) [chloroplastMembrane] -> Adenosine 5-phosphate [chloroplast] + Diphosphate, Pyrophosphate [chloroplast] + [FA0705] CoA 16:1(7Z) [cis-hexadec-7-enoyl-CoA] [chloroplastMembrane] | several | 6.2.1.3 | LACS9 or LACS8 or AAE16 | -
long chain fatty acyl-CoA synthetase | ATP [chloroplast] + CoA [chloroplast] + [FA0101] FA 16:2(7Z,10Z) [chloroplastMembrane] -> Adenosine 5-phosphate [chloroplast] + Diphosphate, Pyrophosphate [chloroplast] + [FA0705] CoA 16:2(7Z,10Z) [(7Z,10Z)-Hexadecadienoyl-CoA] [chloroplastMembrane] | several | 6.2.1.3 | LACS9 or LACS8 or AAE16 | -
long chain fatty acyl-CoA synthetase | ATP [chloroplast] + CoA [chloroplast] + [FA0101] FA 16:3(7Z,10Z,13Z) [chloroplastMembrane] -> Adenosine 5-phosphate [chloroplast] + Diphosphate, Pyrophosphate [chloroplast] + [FA0705] CoA 16:3(7Z,10Z,13Z) [(7Z,10Z,13Z)-Hexadecatrienoyl-CoA] [chloroplastMembrane] | several | 6.2.1.3 | LACS9 or LACS8 or AAE16 | -

Genes: LACS9, LACS8, AAE16

Subsystem: fatty acid synthesis,MetaCyc:palmitate biosynthesis II (type II fatty acid synthase),MetaCyc:palmitate biosynthesis III